Cationic antimicrobial peptide (CAMP) resistance - Sinorhizobium meliloti Rm41
KEGG pathway smi01503
Organism: Sinorhizobium meliloti Rm41 (Prokaryotes > Bacteria > Alphaproteobacteria > Sinorhizobium)
Derived from the reference map by orthology, which does not show that the pathway is active here.
Class: Human Diseases > Drug resistance: antimicrobial

Cationic antimicrobial peptides (CAMPs) play an important role in host defense against microbial infection and are key components of the innate immune response. These are found among all classes of life ranging from prokaryotes to humans. In addition to the natural peptides, thousands of synthetic variants have been produced. CAMPs weaken the integrity of the bacterial inner and outer membranes and subsequently kill bacterial cells. On the other hand, bacteria have developed a number of mechanisms against CAMPs. These resistance mechanisms include decreased affinity to CAMPs by substitution of anionic cell surface constituents with cationic molecules; biosynthesis and crosslinking of cell envelope components; external trapping mechanisms that bind or neutralize the CAMPs by direct secretion of proteins, or the release of CAMPs binding molecules from the host cell surface; membrane efflux pumps; and production of peptidases.

## Interactions and regulation (reference wiring, genes placed by orthology)
* Key: -> activation, -| inhibition, => induced expression, =| repressed expression, --- binding, -+- dissociation, ..> indirect effect, -/- lost interaction, ... state change.
* BN406_01456 [prtC]/BN406_05066 [prtC]/BN406_05370 [prtC] -| LL-37
* nolF group (nolF, bepF, BN406_01963 [acrA], BN406_02310 [acrA], BN406_03323 [acrA], BN406_05369 [acrA]) --- acrB group (acrB, nolG, bepG, BN406_01962 [acrB], BN406_02311 [acrB])
* the complex of nolF group + acrB group --- tolC
* lpxA -> KDO2-lipid A

## Genes
* BN406_05782: hypothetical protein [K03760; EC 2.7.8.43]
* BN406_01456: hemolysin-type calcium-binding protein [K01406; EC 3.4.24.40]
* BN406_05066: serralysin [K01406; EC 3.4.24.40]
* BN406_05370: putative protease protein [K01406; EC 3.4.24.40]
* amiC (BN406_01059): N-acetylmuramoyl-L-alanine amidase AMIC precursor transmembrane protein [K01448; EC 3.5.1.28]
* BN406_00437: ErfK/YbiS/YcfS/YnhG family protein [K19236]
* BN406_00438: hypothetical protein [K19236]
* BN406_00617: hypothetical protein [K19236]
* BN406_00822: ErfK/YbiS/YcfS/YnhG family protein [K19236]
* BN406_01327: ErfK/YbiS/YcfS/YnhG family protein [K19236]
* BN406_01884: hypothetical protein [K19236]
* BN406_03197: ErfK/YbiS/YcfS/YnhG family protein [K19236]
* degP1 (BN406_00679): putative periplasmic serine endoprotease DegP-like [K04771; EC 3.4.21.107]
* degP2 (BN406_01943): protease precursor signal peptide protein [K04771; EC 3.4.21.107]
* BN406_01963: transporter [K03585]
* BN406_02310: transport transmembrane protein [K03585]
* BN406_03323: RND family efflux transporter MFP subunit [K03585]
* nolF (BN406_04279): Nodulation protein nolF [K03585]
* bepF (BN406_04639): Efflux pump periplasmic linker BepF [K03585]
* BN406_05369: RND family efflux transporter MFP subunit [K03585]
* BN406_01962: transport transmembrane protein [K18138]
* BN406_02311: transport transmembrane protein [K18138]
* acrB (BN406_03322): Acriflavine resistance protein B [K18138]
* nolG (BN406_04278): Nodulation protein nolG [K18138]
* bepG (BN406_04638): Efflux pump membrane transporter BepG [K18138]
* bepG (BN406_05368): Efflux pump membrane transporter BepG [K18138]
* tolC (BN406_01245): outer membrane secretion protein [K12340]
* lpxA (BN406_01237): Acyl-[acyl-carrier-protein]--UDP-N-acetylglucosamine O-acyltransferase [K00677; EC 2.3.1.129]
* BN406_00915: Lysylphosphatidylglycerol synthetase [K14205; EC 2.3.2.3]
